One subsystem of E_coli_HM605 (behzadk/ParaGEM), a genome-scale metabolic model of an organism or community that the file does not name: 38 reactions and 41 genes.
The model file names no subsystems; reactions are grouped by the subsystem or pathway that their identifiers have in BiGG, VMH, KEGG or MetaCyc, so a group may be only a fragment of its pathway.

1. Acetylornithine deacetylase, EC 3.5.1.16
   N2-Acetyl-L-ornithine + H2O => Acetate + Ornithine  (cytosol)
   Genes: EIL79131_1

2. Ornithine carbamoyltransferase, EC 2.1.3.3
   Carbamoyl phosphate + Ornithine <=> L-Citrulline + H+ + Phosphate  (cytosol)
   Genes: EIL78039_1 or EIL81893_1

3. Argininosuccinate synthase, EC 6.3.4.5
   L-Aspartate + ATP + L-Citrulline => AMP + N(omega)-(L-Arginino)succinate + H+ + Diphosphate  (cytosol)
   Genes: EIL73521_1 or EIL79128_1

4. Argininosuccinate lyase, EC 4.3.2.1
   N(omega)-(L-Arginino)succinate <=> L-Arginine + Fumarate  (cytosol)
   Genes: EIL73521_1 or EIL79128_1

5. Arginine decarboxylase, EC 4.1.1.19
   L-Arginine + H+ => Agmatine + CO2  (cytosol)
   Genes: EIL78335_1 or EIL81485_1

6. Agmatinase, EC 3.5.3.11
   Agmatine + H2O => Putrescine + Urea  (cytosol)
   Genes: EIL78215_1

7. Putrescine Transaminase, EC 2.6.1.82
   2-Oxoglutarate + Putrescine => 4-Aminobutanal + L-Glutamate  (cytosol)
   Genes: EIL73436_1

8. Aminobutyraldehyde dehydrogenase, EC 1.2.1.3
   4-Aminobutanal + H2O + Nicotinamide adenine dinucleotide => 4-Aminobutanoate + 2 H+ + Nicotinamide adenine dinucleotide - reduced  (cytosol)
   Genes: EIL74701_1 or EIL74767_1

9. 4-aminobutyrate transaminase, EC 2.6.1.19
   4-Aminobutanoate + 2-Oxoglutarate => L-Glutamate + Succinic semialdehyde  (cytosol)
   Genes: EIL77501_1

10. N-acetylglutamate synthase, EC 2.3.1.1
   Acetyl-CoA + L-Glutamate => N-Acetyl-L-glutamate + Coenzyme A + H+  (cytosol)
   Genes: EIL78006_1

11. Acetylglutamate kinase, EC 2.7.2.8
   N-Acetyl-L-glutamate + ATP => N-Acetyl-L-glutamyl 5-phosphate + ADP  (cytosol)
   Genes: EIL79129_1

12. N-acetyl-g-glutamyl-phosphate reductase, EC 1.2.1.38
   N-Acetyl-L-glutamate 5-semialdehyde + Nicotinamide adenine dinucleotide phosphate + Phosphate <=> N-Acetyl-L-glutamyl 5-phosphate + H+ + Nicotinamide adenine dinucleotide phosphate - reduced  (cytosol)
   Genes: EIL79130_1

13. Acetylornithine transaminase, EC 2.6.1.11
   N2-Acetyl-L-ornithine + 2-Oxoglutarate <=> N-Acetyl-L-glutamate 5-semialdehyde + L-Glutamate  (cytosol)
   Genes: EIL72531_1 or EIL79456_1

14. N-acetylornithine deacetylase
   N-Acetyl-L-glutamate 5-semialdehyde + H2O => Acetate + L-Glutamate 5-semialdehyde  (cytosol)
   Genes: EIL79131_1

15. L-glutamate 5-semialdehyde dehydratase (spontaneous)
   L-Glutamate 5-semialdehyde => 1-Pyrroline-5-carboxylate + H+ + H2O  (cytosol)
   Genes: none (spontaneous)

16. 1-pyrroline-5-carboxylate dehydrogenase, EC 1.5.1.12
   1-Pyrroline-5-carboxylate + 2 H2O + Nicotinamide adenine dinucleotide => L-Glutamate + H+ + Nicotinamide adenine dinucleotide - reduced  (cytosol)
   Genes: EIL76749_1

17. Glutamate 5-kinase, EC 2.7.2.11
   ATP + L-Glutamate => ADP + L-Glutamate 5-phosphate  (cytosol)
   Genes: EIL74806_1

18. Glutamate-5-semialdehyde dehydrogenase, EC 1.2.1.41
   L-Glutamate 5-phosphate + H+ + Nicotinamide adenine dinucleotide phosphate - reduced => L-Glutamate 5-semialdehyde + Nicotinamide adenine dinucleotide phosphate + Phosphate  (cytosol)
   Genes: EIL74805_1

19. Pyrroline-5-carboxylate reductase, EC 1.5.1.2
   1-Pyrroline-5-carboxylate + 2 H+ + Nicotinamide adenine dinucleotide phosphate - reduced => Nicotinamide adenine dinucleotide phosphate + L-Proline  (cytosol)
   Genes: EIL75146_1

20. Proline dehydrogenase, EC 1.5.99.8
   Flavin adenine dinucleotide oxidized + L-Proline => 1-Pyrroline-5-carboxylate + Flavin adenine dinucleotide reduced + H+  (cytosol)
   Genes: EIL76749_1

21. Gamma-hydroxybutyrate dehydrogenase (NADH), EC 1.1.1.61
   H+ + Nicotinamide adenine dinucleotide - reduced + Succinic semialdehyde <=> Gamma-hydroxybutyrate + Nicotinamide adenine dinucleotide  (cytosol)
   Genes: EIL78942_1

22. Succinate-semialdehyde dehydrogenase (NAD), EC 1.2.1.24
   H2O + Nicotinamide adenine dinucleotide + Succinic semialdehyde => 2 H+ + Nicotinamide adenine dinucleotide - reduced + Succinate  (cytosol)
   Genes: EIL72942_1 or EIL77502_1

23. Succinate-semialdehyde dehydrogenase (NADP), EC 1.2.1.79
   H2O + Nicotinamide adenine dinucleotide phosphate + Succinic semialdehyde => 2 H+ + Nicotinamide adenine dinucleotide phosphate - reduced + Succinate  (cytosol)
   Genes: EIL72942_1 or EIL77502_1

24. Spermidine synthase, EC 2.5.1.16
   S-Adenosylmethioninamine + Putrescine => 5-Methylthioadenosine + H+ + Spermidine  (cytosol)
   Genes: EIL82554_1

25. Methylthioadenosine nucleosidase, EC 3.2.2.9
   5-Methylthioadenosine + H2O => 5-Methylthio-D-ribose + Adenine  (cytosol)
   Genes: EIL82515_1

26. Glutathionylspermidine synthetase, EC 6.3.1.8, 6.3.1.9
   ATP + Reduced glutathione + Spermidine => ADP + Glutathionylspermidine + H+ + Phosphate  (cytosol)
   Genes: EIL73400_1 or EIL73819_1

27. Glutathionylspermidine amidase, EC 3.5.1.-, 3.5.1.78
   Glutathionylspermidine + H2O => Reduced glutathione + Spermidine  (cytosol)
   Genes: EIL73400_1 or EIL73819_1

28. Arginine succinyltransferase, EC 2.3.1.109
   L-Arginine + Succinyl-CoA => Coenzyme A + H+ + N2-Succinyl-L-arginine  (cytosol)
   Genes: EIL72530_1

29. Succinylarginine dihydrolase, EC 3.5.3.23
   2 H+ + 2 H2O + N2-Succinyl-L-arginine => CO2 + 2 Ammonium + N2-Succinyl-L-ornithine  (cytosol)
   Genes: EIL72527_1 or EIL72531_1

30. Succinylornithine transaminase, EC 2.6.1.81
   2-Oxoglutarate + N2-Succinyl-L-ornithine => L-Glutamate + N2-Succinyl-L-glutamate 5-semialdehyde  (cytosol)
   Genes: EIL72527_1 or EIL72531_1

31. Succinylglutamic semialdehyde dehydrogenase, EC 1.2.1.71
   H2O + Nicotinamide adenine dinucleotide + N2-Succinyl-L-glutamate 5-semialdehyde => 2 H+ + Nicotinamide adenine dinucleotide - reduced + N2-Succinyl-L-glutamate  (cytosol)
   Genes: EIL72529_1

32. Succinylglutamate desuccinylase, EC 3.5.1.96
   H2O + N2-Succinyl-L-glutamate => L-Glutamate + Succinate  (cytosol)
   Genes: EIL72526_1

33. Ornithine Decarboxylase, EC 4.1.1.17
   H+ + Ornithine => CO2 + Putrescine  (cytosol)
   Genes: EIL75797_1 or EIL78378_1

34. Ornithine transaminase, EC 2.6.1.13
   2-Oxoglutarate + Ornithine => L-Glutamate + L-Glutamate 5-semialdehyde  (cytosol)
   Genes: EIL73436_1

35. Adenosylmethionine decarboxylase, EC 4.1.1.50
   S-Adenosyl-L-methionine + H+ => S-Adenosylmethioninamine + CO2  (cytosol)
   Genes: EIL82555_1

36. Aminopeptidase (pro-gly)
   H2O + L-Prolinylglycine => Glycine + L-Proline  (cytosol)
   Genes: EIL70565_1 or EIL74811_1 or EIL76466_1 or EIL81887_1

37. Arginine decarboxylase, EC 4.1.1.19
   L-Arginine + H+ => Agmatine + CO2  (periplasm)
   Genes: EIL78335_1

38. Carbamoyl-phosphate synthase (glutamine-hydrolysing), EC 6.3.5.5
   2 ATP + L-Glutamine + H2O + Bicarbonate => 2 ADP + Carbamoyl phosphate + L-Glutamate + 2 H+ + Phosphate  (cytosol)
   Genes: EIL82383_1 or EIL82384_1 or (EIL82383_1 and EIL82384_1)

Subsystem: Arginine and proline metabolism